One subsystem of gapfilled_cpd15352_c0 (C-CoMP-STC/GEM-mit1002), a genome-scale metabolic model of an organism or community that the file does not name: 3 reactions and 4 genes.
The model file names no subsystems; reactions are grouped by the subsystem or pathway that their identifiers have in BiGG, VMH, KEGG or MetaCyc, so a group may be only a fragment of its pathway.

reaction | equation | compartment | EC | gene rule | PMID
(R)-3-Hydroxybutanoate:NAD+ oxidoreductase | NAD + (R)-3-Hydroxybutanoate <=> NADH + H+ + Acetoacetate | cytosol | 1.1.1.30 | 1395 | -
succinyl-CoA:acetoacetate CoA-transferase | Succinyl-CoA + Acetoacetate <=> Succinate + Acetoacetyl-CoA | cytosol | 2.8.3.5 | 1922 or 1921 | -
(S)-3-hydroxy-3-methylglutaryl-CoA acetoacetate-lyase (acetyl-CoA-forming) | HMG-CoA <=> Acetyl-CoA + Acetoacetate | cytosol | 4.1.3.4 | 1601 | -

Subsystem: Synthesis and degradation of ketone bodies